Exchange and demand reactions in Klebsiella oxytoca
Subsystem of 571.706 (emmamglass/ProbioticsAndWomensHealth), a genome-scale metabolic model of Klebsiella oxytoca. It holds 42 reactions.

Boundary reactions, extracellular, both ways: L-Leucine; Thiamin; L-Valine; Fe2+; Choline; PAN; Mg; Malonate; Mn2+; L-Phenylalanine; K+; Phosphate; L-Methionine; Citrate; Na+; Co2+; Riboflavin; Cl-; Oxaloacetate; Ca2+; BIOT; Citrulline; H2O; H+; L-Alanine; L-Arginine; L-Asparagine; L-Aspartate; L-Cysteine; L-Glutamine; L-Glutamate; Glycine; L-Histidine; L-Isoleucine; L-Lysine; L-Proline; L-Serine; L-Threonine; L-Tryptophan; L-Tyrosine; D-Glucose.
Boundary reactions, cytosol, leaves the system: Biomass.